Folate Metabolism in Bacteroides vulgatus ATCC 8482
Subsystem of EMBL GEMs Bacteroides vulgatus ATCC 8482, a genome-scale metabolic model of Bacteroides vulgatus ATCC 8482. It holds 15 reactions and 12 genes.
The model file names no subsystems; reactions are grouped by the subsystem or pathway that their identifiers have in BiGG, VMH, KEGG or MetaCyc, so a group may be only a fragment of its pathway.

- 2-Amino-4-hydroxy-6-(erythro-1,2,3-trihydroxypropyl)dihydropteridine triphosphate + 3 H2O → Dihydroneopterin + 2 H+ + 3 Phosphate in the cytosol. Alkaline phosphatase  Dihydroneopterin (EC 3.1.3.1), encoded by BVU_RS07560.
- 7,8-Dihydrofolate + Nicotinamide adenine dinucleotide phosphate ⇌ Nicotinamide adenine dinucleotide phosphate - reduced + Folate in the cytosol. Dihydrofolate reductase, encoded by BVU_RS09880.
- 2 H+ + 5forthf c → 5,10-Methenyltetrahydrofolate + Ammonium in the cytosol. Formimidoyltransferase cyclodeaminase reversible (EC 4.3.1.4), no gene assigned.
- H2O + 5,10-Methenyltetrahydrofolate ⇌ 10-Formyltetrahydrofolate + H+ in the cytosol. Methenyltetrahydrofolate cyclohydrolase (EC 3.5.4.9), encoded by BVU_RS01720 or BVU_RS15200 or folD.
- 10-Formyltetrahydrofolate + H2O → Formate + H+ + 5,6,7,8-Tetrahydrofolate in the cytosol. Formyltetrahydrofolate deformylase (EC 3.5.1.10), encoded by purU.
- ATP + Formate + 5,6,7,8-Tetrahydrofolate → 10-Formyltetrahydrofolate + ADP + Phosphate in the cytosol. Formate-tetrahydrofolate ligase (EC 6.3.4.3), encoded by BVU_RS15200 or folD.
- L-Glutamate + 5forthf c ⇌ H+ + 5,6,7,8-Tetrahydrofolate + N-Formimidoyl-L-glutamate in the cytosol. Formimidoyltransferase cyclodeaminase (EC 4.3.1.4), encoded by ftcD.
- 5,10-Methylenetetrahydrofolate + Nicotinamide adenine dinucleotide phosphate ⇌ 5,10-Methenyltetrahydrofolate + Nicotinamide adenine dinucleotide phosphate - reduced in the cytosol. Methylenetetrahydrofolate dehydrogenase (NADP) (EC 1.5.1.5), encoded by folD.
- H2O + 5,10-Methenyltetrahydrofolate → 5-Formyltetrahydrofolate + H+ in the cytosol. Tetrahydrofolate aminomethyltransferase (EC 2.1.2.10), encoded by glyA.
- 5-Formyltetrahydrofolate + ATP → ADP + 5,10-Methenyltetrahydrofolate + Phosphate in the cytosol. 5 formethyltetrahydrofolate cyclo ligase (EC 6.3.3.2), encoded by WP_080510731.1.
- 5-Formyltetrahydrofolate + L-Glutamate + H+ → 5,6,7,8-Tetrahydrofolate + N-Formyl-L-glutamate in the cytosol. 5-Formyltetrahydrofolate (EC 2.1.2.5), encoded by ftcD.
- Glycolaldehyde + H2O + Nicotinamide adenine dinucleotide → Glycolate + 2 H+ + Nicotinamide adenine dinucleotide - reduced in the cytosol. Glycolaldehyde dehydrogenase (EC 1.2.1.21), encoded by aldA.
- ATP + 2 Amino 4 hydroxy 6 hydroxymethyl 7 8 dihydropteridine → AMP + H+ + 2 Amino 4 hydroxy 6 hydroxymethyl 7 8 dihydropteridine diphosphate in the cytosol. 2-amino-4-hydroxy-6-hydroxymethyldihydropteridine diphosphokinase, no gene assigned.
- 4-Aminobenzoate + 2 Amino 4 hydroxy 6 hydroxymethyl 7 8 dihydropteridine diphosphate → Dihydropteroate + Diphosphate in the cytosol. Dihydropteroate synthase (EC 2.5.1.15), encoded by folP.
- 2 H+ + 5,10-Methylenetetrahydrofolate + Nicotinamide adenine dinucleotide phosphate - reduced → 5-Methyltetrahydrofolate + Nicotinamide adenine dinucleotide phosphate in the cytosol. 5 10 methylenetetrahydrofolatereductase  NADPH (EC 1.5.1.20), encoded by metF.